pairedModel_1A01_Kbase.sbml_5D01_Kbase (ashi198/FBA_analysis): Reactions with no subsystem (part 3 of 11)
Organism: an organism or community that the file does not name
2263 reactions.

reaction | equation | compartment | EC | gene rule | PMID
1A01_Kbase.sbml_R_rxn01800_c0: Deoxycytidine aminohydrolase | H plus + H2O + Deoxycytidine => NH3 + Deoxyuridine | cytosol_0 | - | - | -
1A01_Kbase.sbml_R_rxn01518_c0: ATP deoxyuridine 5 phosphotransferase | ATP + Deoxyuridine => H plus + ADP + dUMP | cytosol_0 | - | - | -
1A01_Kbase.sbml_R_rxn04113_c0: isopentenyl diphosphate NADP plus oxidoreductase | H plus + NADPH + 1 Hydroxy 2 methyl 2 butenyl 4 diphosphate => H2O + NADP + Isopentenyldiphosphate | cytosol_0 | - | - | -
1A01_Kbase.sbml_R_rxn03891_c0: R05612 | Isopentenyldiphosphate + all trans Hexaprenyl diphosphate => PPi + H plus + all trans Heptaprenyl diphosphate | cytosol_0 | - | - | -
1A01_Kbase.sbml_R_rxn04748_c0: salicylate NADH oxygen oxidoreductase 1 hydroxylating decarboxylating | 2 H plus + NADH + O2 + m Cresotic acid => H2O + CO2 + NAD + 4 Methylcatechol | cytosol_0 | - | - | -
1A01_Kbase.sbml_R_rxn00279_c0: L aspartate 4 carboxy lyase L alanine forming | H plus + L Aspartate => CO2 + L Alanine | cytosol_0 | - | - | -
1A01_Kbase.sbml_R_rxn12633_c0: RXN0 6975c | H2O + ala L asp L <=> L Aspartate + L Alanine | cytosol_0 | - | - | -
1A01_Kbase.sbml_R_rxn00283_c0: alanine racemase | L Alanine <=> D Alanine | cytosol_0 | - | - | -
1A01_Kbase.sbml_R_rxn08893_c0: murein D D carboxypeptidase murein5p4p periplasm | H2O + two linked disacharide pentapeptide and tetrapeptide murein units uncrosslinked middle of chain <=> two linked disacharide tetrapeptide murein units uncrosslinked middle of chain + D Alanine | cytosol_0 | - | - | -
1A01_Kbase.sbml_R_rxn00851_c0: D alanine D alanine ligase ADP forming | ATP + 2 D Alanine => H plus + ADP + Phosphate + Ala | cytosol_0 | - | - | -
1A01_Kbase.sbml_R_rxn08668_c0: Glycerophosphodiester phosphodiesterase Glycerophosphoserine | H2O + Glycerophosphoserine <=> H plus + L Serine + Glycerol 3 phosphate | cytosol_0 | - | - | -
1A01_Kbase.sbml_R_rxn10231_c0: isohexadecanoyl CDPdiacylglycerol serine O phosphatidyltransferase | L Serine + CDP 1 2 diisohexadecanoylglycerol => 2 H plus + CMP + Diisohexadecanoylphosphatidylserine | cytosol_0 | - | - | -
1A01_Kbase.sbml_R_rxn01127_c0: ATP dAMP phosphotransferase | H plus + ATP + dAMP <=> ADP + dADP | cytosol_0 | - | - | -
1A01_Kbase.sbml_R_rxn00840_c0: dATP pyruvate 2 O phosphotransferase | Pyruvate + dATP <=> H plus + Phosphoenolpyruvate + dADP | cytosol_0 | - | - | -
1A01_Kbase.sbml_R_rxn02476_c0: Phosphoenolpyruvate 3 phosphoshikimate 5 O 1 carboxyvinyl transferase | Phosphoenolpyruvate + 3 phosphoshikimate <=> Phosphate + 5 O 1 Carboxyvinyl 3 phosphoshikimate | cytosol_0 | - | - | -
1A01_Kbase.sbml_R_rxn01255_c0: 5 O 1 Carboxyvinyl 3 phosphoshikimate phosphate lyase chorismate forming | 5 O 1 Carboxyvinyl 3 phosphoshikimate => Phosphate + Chorismate | cytosol_0 | - | - | -
1A01_Kbase.sbml_R_rxn00727_c0: Chorismate pyruvate lyase amino accepting | L Glutamine + Chorismate => H plus + Pyruvate + L Glutamate + Anthranilate | cytosol_0 | - | - | -
1A01_Kbase.sbml_R_rxn00304_c0: GTP pyruvate 2 O phosphotransferase | Pyruvate + GTP => H plus + Phosphoenolpyruvate + GDP | cytosol_0 | - | - | -
1A01_Kbase.sbml_R_rxn01332_c0: Phosphoenolpyruvate D erythrose 4 phosphate C 1 carboxyvinyltransferase phosphate hydrolysing 2 carboxy 2 oxoethyl forming | H2O + Phosphoenolpyruvate + D Erythrose4 phosphate => Phosphate + DAHP | cytosol_0 | - | - | -
1A01_Kbase.sbml_R_rxn02212_c0: 2 Dehydro 3 deoxy D arabino heptonate 7 phosphate phosphate lyase cyclyzing | DAHP => Phosphate + 5 Dehydroquinate | cytosol_0 | - | - | -
1A01_Kbase.sbml_R_rxn02213_c0: 3 Dehydroquinate hydro lyase | 5 Dehydroquinate => H2O + 3 Dehydroshikimate | cytosol_0 | - | - | -
1A01_Kbase.sbml_R_rxn08548_c0: glycerol 3 phosphate acyltransferase C14 1 | 2 H plus + Glycerol 3 phosphate + Tetradecenoyl ACP => ACP + 1 tetradec 7 enoyl sn glycerol 3 phosphate | cytosol_0 | - | - | -
1A01_Kbase.sbml_R_rxn08021_c0: acyl acyl carrier protein synthetase n C10 0 | ATP + ACP + Decanoate => PPi + H plus + AMP + Decanoyl ACP | cytosol_0 | - | - | -
1A01_Kbase.sbml_R_rxn03393_c0: 3 octaprenyl 4 hydroxybenzoate carboxy lyase | H plus + 3 Octaprenyl 4 hydroxybenzoate => CO2 + 2 Octaprenylphenol | cytosol_0 | - | - | -
1A01_Kbase.sbml_R_rxn03394_c0: R04987 | H plus + NADPH + O2 + 2 Octaprenylphenol => H2O + NADP + 2 Octaprenyl 6 hydroxyphenol | cytosol_0 | - | - | -
1A01_Kbase.sbml_R_rxn10202_c0: glycerol 3 phosphate acyl coa acyltransferase 16 0 | H plus + Glycerol 3 phosphate + Palmitoyl CoA => CoA + 1 hexadecanoyl sn glycerol 3 phosphate | cytosol_0 | - | - | -
1A01_Kbase.sbml_R_rxn01775_c0: D Mannonate NAD plus 5 oxidoreductase | NAD + D Mannonate <=> H plus + NADH + D Fructuronate | cytosol_0 | - | - | -
1A01_Kbase.sbml_R_rxn02483_c0: 4 Carboxymuconolactone carboxy lyase | H plus + 4 Carboxymuconolactone => CO2 + 3 oxoadipate enol lactone | cytosol_0 | - | - | -
1A01_Kbase.sbml_R_rxn02144_c0: 4 carboxymethylbut 3 en 4 olide enol lactonohydrolase | H2O + 3 oxoadipate enol lactone => H plus + 3 Oxoadipate | cytosol_0 | - | - | -
1A01_Kbase.sbml_R_rxn00834_c0: IMP NAD plus oxidoreductase | IMP + H2O + NAD <=> H plus + NADH + XMP | cytosol_0 | - | - | -
1A01_Kbase.sbml_R_rxn03909_c0: 1 Deoxy D xylulose 5 phosphate pyruvate lyase carboxylating | H plus + Pyruvate + Glyceraldehyde3 phosphate => CO2 + 1 deoxy D xylulose5 phosphate | cytosol_0 | - | - | -
1A01_Kbase.sbml_R_rxn04070_c0: pyridoxine 5 phosphate synthase | 1 deoxy D xylulose5 phosphate + 3 Amino 2 oxopropyl phosphate => H plus + Phosphate + 2 H2O + Pyridoxine phosphate | cytosol_0 | - | - | -
1A01_Kbase.sbml_R_rxn01101_c0: 3 Phospho D glycerate NAD plus 2 oxidoreductase | NAD + 3 Phosphoglycerate <=> H plus + NADH + 3 Phosphonooxypyruvate | cytosol_0 | - | - | -
1A01_Kbase.sbml_R_rxn10233_c0: anteisoheptadecanoyl phosphatidylserine decarboxylase | 2 H plus + Dianteisoheptadecanoylphosphatidylserine => CO2 + Dianteisoheptadecanoylphosphatidylethanolamine | cytosol_0 | - | - | -
1A01_Kbase.sbml_R_rxn03439_c0: CMP 3 deoxy D manno oct 2 ulosonate KDO lipid IVA 3 deoxy D manno oct 2 ulosonate transferase | CMP KDO + KDO lipid IVA <=> H plus + CMP + kdo2 lipid iva | cytosol_0 | - | - | -
1A01_Kbase.sbml_R_rxn08808_c0: Lysophospholipase L1 2 acylglycerophosphoethanolamine n C18 0 periplasm | H plus + H2O + L 2 Lysophosphatidylethanolamine => Glycerophosphoethanolamine + ocdca | cytosol_0 | - | - | -
1A01_Kbase.sbml_R_rxn01073_c0: sn Glycero 3 phosphoethanolamine glycerophosphohydrolase | H2O + Glycerophosphoethanolamine => H plus + Glycerol 3 phosphate + Aminoethanol | cytosol_0 | - | - | -
1A01_Kbase.sbml_R_rxn05328_c0: Hexadecanoyl acyl carrier protein malonyl CoA C acyltransferasedecarboxylating oxoacyl and enoyl reducing | H plus + NADH + 2E Hexadecenoyl acp => NAD + hexadecanoyl acp | cytosol_0 | - | - | -
1A01_Kbase.sbml_R_rxn05460_c0: 3 Oxooctodecanoyl ACP malonyl acyl carrier protein C acyltransferase decarboxylating | Malonyl acyl carrierprotein + hexadecanoyl acp => CO2 + ACP + 3 Oxooctodecanoyl ACP | cytosol_0 | - | - | -
1A01_Kbase.sbml_R_rxn47768_c0: 3 oxo glutaryl acp methyl ester synthase | Malonyl acyl carrierprotein + Malonyl acp methyl ester <=> CO2 + ACP + 3 Ketoglutaryl ACP methyl ester | cytosol_0 | - | - | -
1A01_Kbase.sbml_R_rxn23336_c0: octanoyl GcvH transferase | Octanoyl ACP + Gcv H <=> H plus + ACP + Octanoylated Gcv H | cytosol_0 | - | - | -
1A01_Kbase.sbml_R_rxn05024_c0: 4 2 carboxyphenyl 4 oxobutanoyl CoA dehydratase cyclizing | H plus + Succinylbenzoyl CoA => H2O + 1 4 Dihydroxy 2 naphthoyl CoA | cytosol_0 | - | - | -
1A01_Kbase.sbml_R_rxn05323_c0: Tetradecanoyl acyl carrier protein malonyl CoA C acyltransferasedecarboxylating oxoacyl and enoyl reducing | 2 H plus + NADH + 2E Tetradecenoyl acp => Myristoyl ACP + NAD | cytosol_0 | - | - | -
1A01_Kbase.sbml_R_rxn06848_c0: R05075 | Myristoyl ACP + Lauroyl KDO2 lipid IVA => ACP + kdo2 lipid a | cytosol_0 | - | - | -
1A01_Kbase.sbml_R_rxn08710_c0: RXN0 5118c | 3 H plus + kdo2 lipid a + ADP L glycero D manno heptose => ADP + heptosyl kdo2 lipidA | cytosol_0 | - | - | -
1A01_Kbase.sbml_R_rxn08711_c0: RXN0 5061c | ADP L glycero D manno heptose + heptosyl kdo2 lipidA <=> ADP + heptosyl heptosyl kdo2 lipidA | cytosol_0 | - | - | -
1A01_Kbase.sbml_R_rxn08708_c0: LPS heptose kinase I LPS core synthesis | ATP + heptosyl heptosyl kdo2 lipidA => 4 H plus + ADP + phospho heptosyl heptosyl kdo2 lipidA | cytosol_0 | - | - | -
1A01_Kbase.sbml_R_rxn08805_c0: Lysophospholipase L1 2 acylglycerophosphoethanolamine n C14 1 periplasm | H2O + 1 Acyl sn glycero 3 phosphoethanolamine tetradec 7 enoyl <=> H plus + Glycerophosphoethanolamine + tetradecenoate | cytosol_0 | - | - | -
1A01_Kbase.sbml_R_rxn01790_c0: Pantoate NADP plus 2 oxidoreductase | NADP + Pantoate <=> H plus + NADPH + 2 Dehydropantoate | cytosol_0 | - | - | -
1A01_Kbase.sbml_R_rxn02897_c0: Nicotinate nucleotide dimethylbenzimidazole phospho D ribosyltransferase | Nicotinate ribonucleotide + Dimethylbenzimidazole <=> H plus + alpha Ribazole 5 phosphate + Niacin | cytosol_0 | - | - | -
1A01_Kbase.sbml_R_rxn02056_c0: S Adenosyl L methionine uroporphyrin III C methyltransferase | 2 H plus + Siroheme <=> Sirohydrochlorin + Fe2 plus | cytosol_0 | - | - | -
1A01_Kbase.sbml_R_rxn00068_c0: Fe2 plus NAD plus oxidoreductase | H plus + NAD + 2 Fe2 plus <=> NADH + 2 fe3 | cytosol_0 | - | - | -
1A01_Kbase.sbml_R_rxn01068_c0: L threonine NAD plus oxidoreductase | NAD + L Threonine <=> H plus + NADH + L 2 Amino acetoacetate | cytosol_0 | - | - | -
1A01_Kbase.sbml_R_rxn01368_c0: Cytidine aminohydrolase | H plus + H2O + Cytidine => NH3 + Uridine | cytosol_0 | - | - | -
1A01_Kbase.sbml_R_rxn01516_c0: dTTP uridine 5 phosphotransferase | Uridine + TTP => H plus + UMP + dTDP | cytosol_0 | - | - | -
1A01_Kbase.sbml_R_rxn09199_c0: Phosphatidylserine decarboxylase n C14 1 | 2 H plus + phosphatidylserine ditetradec 7 enoyl => CO2 + phosphatidylethanolamine ditetradec 7 enoyl | cytosol_0 | - | - | -
1A01_Kbase.sbml_R_rxn00377_c0: S Formylglutathione hydrolase | H2O + S Formylglutathione <=> H plus + GSH + Formate | cytosol_0 | - | - | -
1A01_Kbase.sbml_R_rxn00086_c0: glutathione NADP plus oxidoreductase | 2 GSH + NADP => H plus + NADPH + Oxidized glutathione | cytosol_0 | - | - | -
1A01_Kbase.sbml_R_rxn08550_c0: glycerol 3 phosphate acyltransferase C16 1 | 2 H plus + Glycerol 3 phosphate + Hexadecenoyl ACP => ACP + 1 hexadec 9 enoyl sn glycerol 3 phosphate | cytosol_0 | - | - | -
1A01_Kbase.sbml_R_rxn08800_c0: Lysophospholipase L1 2 acylglycerophosphotidate n C16 1 periplasm | H2O + 1 hexadec 9 enoyl sn glycerol 3 phosphate <=> 2 H plus + hexadecenoate + Glycerol 3 phosphate | cytosol_0 | - | - | -
1A01_Kbase.sbml_R_rxn08811_c0: Lysophospholipase L1 2 acylglycerophosphoglycerol n C14 0 periplasm | H2O + 1 Acyl sn glycero 3 phosphoglycerol tetradecanoyl <=> H plus + Glycerophosphoglycerol + Myristic acid | cytosol_0 | - | - | -
1A01_Kbase.sbml_R_rxn01011_c0: D Glycerate NAD plus 2 oxidoreductase | NAD + Glycerate <=> H plus + NADH + Hydroxypyruvate | cytosol_0 | - | - | -
1A01_Kbase.sbml_R_rxn01602_c0: dihydrofolate NADP plus oxidoreductase | NADP + Dihydrofolate <=> H plus + NADPH + Folate | cytosol_0 | - | - | -
1A01_Kbase.sbml_R_rxn03068_c0: 2 3 Dihydroxy 3 methylbutanoate NADP plus oxidoreductase isomerizing | NADP + 2 3 Dihydroxy isovalerate <=> H plus + NADPH + 2 Oxo 3 hydroxyisovalerate | cytosol_0 | - | - | -
1A01_Kbase.sbml_R_rxn00114_c0: ATP carbamate phosphotransferase | ATP + CO2 + NH3 <=> 2 H plus + ADP + Carbamoylphosphate | cytosol_0 | - | - | -
1A01_Kbase.sbml_R_rxn12636_c0: methionyl aminopeptidase | H plus + H2O + met L ala L <=> L Alanine + L Methionine | cytosol_0 | - | - | -
1A01_Kbase.sbml_R_rxn12642_c0: RXN0 6978c | H2O + Ala His <=> L Histidine + L Alanine | cytosol_0 | - | - | -
1A01_Kbase.sbml_R_rxn02900_c0: 2 Aminoethylphosphonate pyruvate aminotransferase | Pyruvate + Ciliatine <=> L Alanine + Phosphonoacetaldehyde | cytosol_0 | - | - | -
1A01_Kbase.sbml_R_rxn02297_c0: 6 Carboxyhexanoyl CoA L alanine C carboxyhexanoyltransferase decarboxylating | H plus + L Alanine + Pimeloyl CoA => CoA + CO2 + 8 Amino 7 oxononanoate | cytosol_0 | - | - | -
1A01_Kbase.sbml_R_rxn21864_c0: RXN 11484c | H plus + L Alanine + Pimelyl acyl carrier protein => CO2 + ACP + 8 Amino 7 oxononanoate | cytosol_0 | - | - | -
1A01_Kbase.sbml_R_rxn00624_c0: 3 Sulfino L alanine 4 carboxy lyase | H plus + 3 Sulfinoalanine <=> L Alanine + Sulfur dioxide | cytosol_0 | - | - | -
1A01_Kbase.sbml_R_rxn00537_c0: 2 Phosphonoacetaldehyde phosphonohydrolase | H2O + Phosphonoacetaldehyde => H plus + Phosphate + Acetaldehyde | cytosol_0 | - | - | -
1A01_Kbase.sbml_R_rxn01832_c0: R02528 | H plus + NADPH + 2 Oxopropanal <=> NADP + Acetol | cytosol_0 | - | - | -
1A01_Kbase.sbml_R_rxn00119_c0: ATP UMP phosphotransferase | H plus + ATP + UMP <=> ADP + UDP | cytosol_0 | - | - | -
1A01_Kbase.sbml_R_rxn08549_c0: glycerol 3 phosphate acyltransferase C16 0 | 2 H plus + Glycerol 3 phosphate + Palmitoyl ACP => ACP + 1 hexadecanoyl sn glycerol 3 phosphate | cytosol_0 | - | - | -
1A01_Kbase.sbml_R_rxn09203_c0: Phosphatidylserine decarboxylase n C18 1 | 2 H plus + phosphatidylserine dioctadec 11 enoyl => CO2 + phosphatidylethanolamine dioctadec 11 enoyl | cytosol_0 | - | - | -
1A01_Kbase.sbml_R_rxn01225_c0: Guanine aminohydrolase | H plus + H2O + Guanine => NH3 + XAN | cytosol_0 | - | - | -
1A01_Kbase.sbml_R_rxn01522_c0: xanthine NAD plus oxidoreductase | H2O + NAD + XAN => H plus + NADH + Urate | cytosol_0 | - | - | -
1A01_Kbase.sbml_R_rxn01679_c0: dUTP uridine 5 phosphotransferase | Uridine + dUTP <=> H plus + UMP + dUDP | cytosol_0 | - | - | -
1A01_Kbase.sbml_R_rxn02288_c0: Uroporphyrinogen III carboxy lyase | 4 H plus + UroporphyrinogenIII => 4 CO2 + CoproporphyrinogenIII | cytosol_0 | - | - | -
1A01_Kbase.sbml_R_rxn04704_c0: coproporphyrinogen III S adenosyl L methionine oxidoreductasedecarboxylating | 2 S Adenosyl L methionine + CoproporphyrinogenIII => 2 CO2 + ProtoporphyrinogenIX + 2 L Methionine + 2 5 Deoxyadenosine | cytosol_0 | - | - | -
1A01_Kbase.sbml_R_rxn12635_c0: RXN0 6974c | H2O + Gly Met <=> Glycine + L Methionine | cytosol_0 | - | - | -
1A01_Kbase.sbml_R_rxn12646_c0: RXN0 6983c | H2O + Gly Gln <=> Glycine + L Glutamine | cytosol_0 | - | - | -
1A01_Kbase.sbml_R_rxn12844_c0: Gly Cys aminopeptidase | H2O + Gly Cys <=> Glycine + L Cysteine | cytosol_0 | - | - | -
1A01_Kbase.sbml_R_rxn12845_c0: Gly Leu aminopeptidase | H2O + Gly Leu <=> Glycine + L Leucine | cytosol_0 | - | - | -
1A01_Kbase.sbml_R_rxn00650_c0: L cysteinylglycine dipeptidase | H2O + Cys Gly <=> Glycine + L Cysteine | cytosol_0 | - | - | -
1A01_Kbase.sbml_R_rxn02895_c0: 5 Phospho D ribosylamine glycine ligase ADP forming | ATP + Glycine + 5 Phosphoribosylamine => H plus + ADP + Phosphate + GAR | cytosol_0 | - | - | -
1A01_Kbase.sbml_R_rxn10192_c0: CDP glycerol polyglycerophosphate glycerophosphotransferase | 45 CDPglycerol + N Acetyl beta D mannosaminyl 1 4 N acetyl D glucosaminyldiphosphoundecaprenol <=> 45 H plus + 45 CMP + Prenol 45n teichoic acid | cytosol_0 | - | - | -
1A01_Kbase.sbml_R_rxn08842_c0: Lysophospholipase L2 2 acylglycerophosphoethanolamine n C16 1 | H2O + 2 Acyl sn glycero 3 phosphoethanolamine hexadec 9 enoyl <=> H plus + Glycerophosphoethanolamine + hexadecenoate | cytosol_0 | - | - | -
1A01_Kbase.sbml_R_rxn00946_c0: Palmitoyl CoA oxygen 2 oxidoreductase | H plus + FAD + Palmitoyl CoA <=> FADH2 + 2E Hexadecenoyl CoA | cytosol_0 | - | - | -
1A01_Kbase.sbml_R_rxn03240_c0: S 3 Hydroxyhexadecanoyl CoA hydro lyase | S 3 Hydroxyhexadecanoyl CoA <=> H2O + 2E Hexadecenoyl CoA | cytosol_0 | - | - | -
1A01_Kbase.sbml_R_rxn05326_c0: Hexanoyl acyl carrier protein malonyl CoA C acyltransferasedecarboxylating oxoacyl and enoyl reducing | H plus + NADH + 2E Hexenoyl acp => NAD + Hexanoyl ACP | cytosol_0 | - | - | -
1A01_Kbase.sbml_R_rxn00653_c0: 3 aminopropanal NAD plus oxidoreductase | 2 H plus + NADH + beta Alanine <=> H2O + NAD + 3 Aminopropanal | cytosol_0 | - | - | -
1A01_Kbase.sbml_R_rxn03251_c0: Hexanoyl CoA acceptor 2 3 oxidoreductase | H plus + FAD + Hexanoyl CoA <=> FADH2 + 2E Hexenoyl CoA | cytosol_0 | - | - | -
1A01_Kbase.sbml_R_rxn03250_c0: S Hydroxyhexanoyl CoA hydro lyase | S Hydroxyhexanoyl CoA <=> H2O + 2E Hexenoyl CoA | cytosol_0 | - | - | -
1A01_Kbase.sbml_R_rxn00929_c0: L Proline NAD plus 5 oxidoreductase | NAD + L Proline <=> 2 H plus + NADH + 1 Pyrroline 5 carboxylate | cytosol_0 | - | - | -
1A01_Kbase.sbml_R_rxn03004_c0: 10 Formyltetrahydrofolate 5 phosphoribosylglycinamide formyltransferase | 10 Formyltetrahydrofolate + GAR <=> H plus + Tetrahydrofolate + N Formyl GAR | cytosol_0 | - | - | -
1A01_Kbase.sbml_R_rxn10232_c0: isoheptadecanoyl phosphatidylserine decarboxylase | 2 H plus + Diisoheptadecanoylphosphatidylserine => CO2 + Diisoheptadecanoylphosphatidylethanolamine | cytosol_0 | - | - | -
1A01_Kbase.sbml_R_rxn06729_c0: 3 Hydroxytetradecanoly acyl carrier protein UDP N acetyl glucosamine 3 O 3 hydroxytetradecanoyltransferase | H plus + UDP N acetylglucosamine + HMA => ACP + UDP 3 O beta hydroxymyristoyl N acetylglucosamine | cytosol_0 | - | - | -
1A01_Kbase.sbml_R_rxn01858_c0: Deoxyadenosine aminohydrolase | H plus + H2O + Deoxyadenosine => NH3 + Deoxyinosine | cytosol_0 | - | - | -
1A01_Kbase.sbml_R_rxn01985_c0: Deoxyinosine orthophosphate ribosyltransferase | Phosphate + Deoxyinosine <=> HYXN + deoxyribose 1 phosphate | cytosol_0 | - | - | -
1A01_Kbase.sbml_R_rxn01358_c0: inosine phosphate alpha D ribosyltransferase | Phosphate + Inosine <=> HYXN + Ribose 1 phosphate | cytosol_0 | - | - | -
1A01_Kbase.sbml_R_rxn01138_c0: Adenosine phosphate alpha D ribosyltransferase | Phosphate + Adenosine <=> Ribose 1 phosphate + Adenine | cytosol_0 | - | - | -
1A01_Kbase.sbml_R_rxn01859_c0: Deoxyadenosine orthophosphate ribosyltransferase | Phosphate + Deoxyadenosine <=> Adenine + deoxyribose 1 phosphate | cytosol_0 | - | - | -
1A01_Kbase.sbml_R_rxn01799_c0: deoxyuridine orthophosphate 2 deoxy D ribosyltransferase | Phosphate + Deoxyuridine <=> Uracil + deoxyribose 1 phosphate | cytosol_0 | - | - | -
1A01_Kbase.sbml_R_rxn01366_c0: Uridine phosphate alpha D ribosyltransferase | Phosphate + Uridine <=> Ribose 1 phosphate + Uracil | cytosol_0 | - | - | -
1A01_Kbase.sbml_R_rxn01649_c0: Xanthosine orthophosphate ribosyltransferase | Phosphate + Xanthosine <=> Ribose 1 phosphate + XAN | cytosol_0 | - | - | -
1A01_Kbase.sbml_R_rxn01544_c0: XMP pyrophosphate phosphoribosyltransferase | PRPP + XAN => PPi + H plus + XMP | cytosol_0 | - | - | -
1A01_Kbase.sbml_R_rxn10770_c0: R08557 | NAD + Choline <=> H plus + Betaine aldehyde + NADH | cytosol_0 | - | - | -
1A01_Kbase.sbml_R_rxn00504_c0: S 1 pyrroline 5 carboxylate NADP plus oxidoreductase | 2 H2O + NADP + 1 Pyrroline 5 carboxylate <=> H plus + L Glutamate + NADPH | cytosol_0 | - | - | -
1A01_Kbase.sbml_R_rxn00193_c0: glutamate racemase | L Glutamate <=> D Glutamate | cytosol_0 | - | - | -
1A01_Kbase.sbml_R_rxn02008_c0: UDP N acetylmuramoyl L alanine D glutamate ligaseADP forming | ATP + UDP N acetylmuramoyl L alanine + D Glutamate => H plus + ADP + Phosphate + UDP N acetylmuramoyl L alanyl D glutamate | cytosol_0 | - | - | -
1A01_Kbase.sbml_R_rxn00239_c0: ATP GMP phosphotransferase | H plus + ATP + GMP <=> ADP + GDP | cytosol_0 | - | - | -
1A01_Kbase.sbml_R_rxn02465_c0: N acetyl L glutamate 5 semialdehyde NADP plus 5 oxidoreductase phosphrylating | H plus + NADPH + n acetylglutamyl phosphate => Phosphate + NADP + 2 Acetamido 5 oxopentanoate | cytosol_0 | - | - | -
1A01_Kbase.sbml_R_rxn01710_c0: Propane 1 3 diol NAD plus 1 oxidoreductase | H plus + NADH + Propanal <=> NAD + Optal | cytosol_0 | - | - | -
1A01_Kbase.sbml_R_rxn00002_c0: urea 1 carboxylate amidohydrolase | 3 H plus + H2O + Allophanate => 2 CO2 + 2 NH3 | cytosol_0 | - | - | -
1A01_Kbase.sbml_R_rxn02507_c0: 1 2 Carboxyphenylamino 1 deoxy D ribulose 5 phosphate carboxy lyasecyclizing | H plus + 1 2 carboxyphenylamino 1 deoxyribulose 5 phosphate => H2O + CO2 + Indoleglycerol phosphate | cytosol_0 | - | - | -
1A01_Kbase.sbml_R_rxn01682_c0: 1S 2R 1 C indol 3 ylglycerol 3 phosphate D glyceraldehyde 3 phosphate lyase | Indoleglycerol phosphate <=> Glyceraldehyde3 phosphate + indol | cytosol_0 | - | - | -
1A01_Kbase.sbml_R_rxn00785_c0: D Fructose 6 phosphate D glyceraldehyde 3 phosphate glycolaldehyde transferase | D fructose 6 phosphate + Glyceraldehyde3 phosphate <=> D Erythrose4 phosphate + D Xylulose5 phosphate | cytosol_0 | - | - | -
1A01_Kbase.sbml_R_rxn01116_c0: D Ribulose 5 phosphate 3 epimerase | D Ribulose5 phosphate <=> D Xylulose5 phosphate | cytosol_0 | - | - | -
1A01_Kbase.sbml_R_rxn01200_c0: Sedoheptulose 7 phosphate D glyceraldehyde 3 phosphate glycolaldehyde transferase | Glyceraldehyde3 phosphate + Sedoheptulose7 phosphate <=> ribose 5 phosphate + D Xylulose5 phosphate | cytosol_0 | - | - | -
1A01_Kbase.sbml_R_rxn00777_c0: D ribose 5 phosphate aldose ketose isomerase | ribose 5 phosphate <=> D Ribulose5 phosphate | cytosol_0 | - | - | -
1A01_Kbase.sbml_R_rxn05040_c0: D ribulose 5 phosphate formate lyase L 3 4 dihydroxybutan 2 one 4 phosphate forming | D Ribulose5 phosphate => H plus + Formate + 3 4 dihydroxy 2 butanone4 phosphate | cytosol_0 | - | - | -
1A01_Kbase.sbml_R_rxn08131_c0: 4 amino 2 methyl 5 phosphomethylpyrimidine synthetase | H2O + NAD + AIR <=> 4 H plus + NADH + 2 Formate + 4 Amino 5 phosphomethyl 2 methylpyrimidine | cytosol_0 | - | - | -
1A01_Kbase.sbml_R_rxn04783_c0: glycinamide ribonucleotide transformylase | ATP + Formate + GAR => H plus + ADP + Phosphate + N Formyl GAR | cytosol_0 | - | - | -
1A01_Kbase.sbml_R_rxn08043_c0: pyruvate 2 oxobutanoate acetaldehydetransferase decarboxylating | H plus + Pyruvate + 2 Oxobutyrate => CO2 + 2 Aceto 2 hydroxybutanoate | cytosol_0 | - | - | -
1A01_Kbase.sbml_R_rxn08816_c0: Lysophospholipase L1 2 acylglycerophosphoglycerol n C18 1 periplasm | H2O + 1 Acyl sn glycero 3 phosphoglycerol octadec 11 enoyl <=> H plus + octadecenoate + Glycerophosphoglycerol | cytosol_0 | - | - | -
1A01_Kbase.sbml_R_rxn02341_c0: N R 4 Phosphopantothenoyl L cysteine carboxy lyase | H plus + R 4 Phosphopantothenoyl L cysteine => CO2 + Phosphopantetheine | cytosol_0 | - | - | -
1A01_Kbase.sbml_R_rxn02175_c0: ATP pantetheine 4 phosphate adenylyltransferase | ATP + Phosphopantetheine => PPi + Dephospho CoA | cytosol_0 | - | - | -
1A01_Kbase.sbml_R_rxn00100_c0: ATP dephospho CoA 3 phosphotransferase | ATP + Dephospho CoA => H plus + ADP + CoA | cytosol_0 | - | - | -
1A01_Kbase.sbml_R_rxn06591_c0: L glutamate semialdehyde NADP plus oxidoreductaseL glutamyl tRNAGlu forming | H plus + NADPH + L Glutamyl tRNA Glu <=> NADP + tRNA Glu + L Glutamate1 semialdehyde | cytosol_0 | - | - | -
1A01_Kbase.sbml_R_rxn01629_c0: S 4 Amino 5 oxopentanoate 4 5 aminomutase | 5 Aminolevulinate <=> L Glutamate1 semialdehyde | cytosol_0 | - | - | -
1A01_Kbase.sbml_R_rxn01137_c0: Adenosine aminohydrolase | H plus + Adenosine + H2O => Inosine + NH3 | cytosol_0 | - | - | -
1A01_Kbase.sbml_R_rxn00835_c0: ATP inosine 5 phosphotransferase | ATP + Inosine => H plus + ADP + IMP | cytosol_0 | - | - | -
1A01_Kbase.sbml_R_rxn03182_c0: CMP 3 deoxy D manno oct 2 ulosonate lipid IVA 3 deoxy D manno oct 2 ulosonate transferase | Lipid IVA + CMP KDO <=> H plus + CMP + KDO lipid IVA | cytosol_0 | - | - | -
1A01_Kbase.sbml_R_rxn08797_c0: Lysophospholipase L1 2 acylglycerophosphotidate n C14 0 periplasm | H2O + 1 tetradecanoyl sn glycerol 3 phosphate <=> H plus + Glycerol 3 phosphate + Myristic acid | cytosol_0 | - | - | -
1A01_Kbase.sbml_R_rxn01513_c0: ATP dTMP phosphotransferase | H plus + ATP + dTMP <=> ADP + dTDP | cytosol_0 | - | - | -
1A01_Kbase.sbml_R_rxn01512_c0: ATP dTDP phosphotransferase | ATP + dTDP <=> ADP + TTP | cytosol_0 | - | - | -
1A01_Kbase.sbml_R_rxn10060_c0: NAD kinase dTTP | NAD + TTP => H plus + NADP + dTDP | cytosol_0 | - | - | -
1A01_Kbase.sbml_R_rxn05333_c0: 3R 3 Hydroxybutanoyl acyl carrier protein hydro lyase | R 3 Hydroxydecanoyl acyl carrier protein <=> H plus + H2O + 2E Decenoyl acp | cytosol_0 | - | - | -
1A01_Kbase.sbml_R_rxn02186_c0: 2 3 Dihydroxy 3 methylbutanoate NADP plus oxidoreductase isomerizing | H plus + NADPH + ALCTT <=> NADP + 2 3 Dihydroxy isovalerate | cytosol_0 | - | - | -
1A01_Kbase.sbml_R_rxn00898_c0: 2 3 Dihydroxy 3 methylbutanoate hydro lyase | 2 3 Dihydroxy isovalerate => H2O + 3 Methyl 2 oxobutanoate | cytosol_0 | - | - | -
1A01_Kbase.sbml_R_rxn00902_c0: acetyl CoA 3 methyl 2 oxobutanoate C acetyltransferase thioester hydrolysing carboxymethyl forming | Acetyl CoA + H2O + 3 Methyl 2 oxobutanoate => H plus + CoA + 2 Isopropylmalate | cytosol_0 | - | - | -
1A01_Kbase.sbml_R_rxn04745_c0: salicylate NADH oxygen oxidoreductase 1 hydroxylating decarboxylating | 2 H plus + NADH + O2 + 4 Hydroxymethylsalicylate => H2O + CO2 + NAD + 4 Hydroxymethylcatechol | cytosol_0 | - | - | -
1A01_Kbase.sbml_R_rxn02929_c0: 2 3 4 5 Tetrahydrodipicolinate NADP plus oxidoreductase | NADP + tetrahydrodipicolinate <=> H plus + NADPH + Dihydrodipicolinate | cytosol_0 | - | - | -
1A01_Kbase.sbml_R_rxn00715_c0: ITP uridine 5 phosphotransferase | Uridine + ITP <=> H plus + UMP + IDP | cytosol_0 | - | - | -
1A01_Kbase.sbml_R_rxn08849_c0: Lysophospholipase L2 2 acylglycerophosphoglycerol n C16 1 | H2O + 2 Acyl sn glycero 3 phosphoglycerol hexadec 9 enoyl <=> H plus + hexadecenoate + Glycerophosphoglycerol | cytosol_0 | - | - | -
1A01_Kbase.sbml_R_rxn00686_c0: 5 6 7 8 tetrahydrofolate NADP plus oxidoreductase | NADP + Tetrahydrofolate <=> H plus + NADPH + Dihydrofolate | cytosol_0 | - | - | -
1A01_Kbase.sbml_R_rxn21857_c0: 3 oxo glutaryl acp methyl ester reductase | H plus + NADPH + 3 Ketoglutaryl ACP methyl ester <=> NADP + 3 Hydroxyglutaryl ACP methyl ester | cytosol_0 | - | - | -
1A01_Kbase.sbml_R_rxn21858_c0: RXN 11477c | 3 Hydroxyglutaryl ACP methyl ester => H2O + Enoylglutaryl ACP methyl esters | cytosol_0 | - | - | -
1A01_Kbase.sbml_R_rxn21859_c0: RXN 11478c | H plus + NADPH + Enoylglutaryl ACP methyl esters <=> NADP + Glutaryl ACP methyl esters | cytosol_0 | - | - | -
1A01_Kbase.sbml_R_rxn21860_c0: RXN 11479c | Malonyl acyl carrierprotein + Glutaryl ACP methyl esters => CO2 + ACP + 3 Ketopimeloyl ACP methyl esters | cytosol_0 | - | - | -
1A01_Kbase.sbml_R_rxn21861_c0: 3 oxo pimeloyl acp methyl ester reductase | H plus + NADPH + 3 Ketopimeloyl ACP methyl esters <=> NADP + 3 hydroxypimeloyl ACP methyl esters | cytosol_0 | - | - | -
1A01_Kbase.sbml_R_rxn21862_c0: RXN 11481c | 3 hydroxypimeloyl ACP methyl esters => H2O + Enoylpimeloyl ACP methyl esters | cytosol_0 | - | - | -
1A01_Kbase.sbml_R_rxn21863_c0: RXN 11482c | H plus + NADPH + Enoylpimeloyl ACP methyl esters <=> NADP + Pimelyl acyl carrier protein methyl ester | cytosol_0 | - | - | -
1A01_Kbase.sbml_R_rxn16573_c0: pimelyl acyl carrier protein methyl ester hydrolase | H2O + Pimelyl acyl carrier protein methyl ester <=> Methanol + Pimelyl acyl carrier protein | cytosol_0 | - | - | -
1A01_Kbase.sbml_R_rxn41896_c0: rxn41896 | H2O + Precursor Z + 2 Thiocarboxylated MPT synthases <=> 4 H plus + Molybdopterin + 2 Thi S | cytosol_0 | - | - | -
1A01_Kbase.sbml_R_rxn45425_c0: rxn45425 | GTP + S Adenosyl L methionine + Donor H2 <=> H plus + L Methionine + 5 Deoxyadenosine + Acceptor + 8S 3 8 cyclo 7 8 dihydroguanosine 5 triphosphate | cytosol_0 | - | - | -
1A01_Kbase.sbml_R_rxn20643_c0: thiC gene name | S Adenosyl L methionine + AIR <=> H plus + Formate + L Methionine + 5 Deoxyadenosine + 4 Amino 5 phosphomethyl 2 methylpyrimidine + CO | cytosol_0 | - | - | -
1A01_Kbase.sbml_R_rxn40037_c0: L aspartate 4 semialdehyde hydro lyase adding pyruvate and cyclizing 2S 4S 4 hydroxy 2 3 4 5 tetrahydrodipicolinate forming | Pyruvate + L Aspartate4 semialdehyde <=> H plus + H2O + 2S 4S 4 Hydroxy 2 3 4 5 tetrahydrodipicolinate | cytosol_0 | - | - | -
1A01_Kbase.sbml_R_rxn41287_c0: rxn41287 | O2 + FMNH2 <=> H plus + D Erythrose4 phosphate + Dimethylbenzimidazole + dialurate | cytosol_0 | - | - | -
1A01_Kbase.sbml_R_rxn39452_c0: 2 3 4 5 tetrahydrodipicolinate NADP plus 4 oxidoreductase | H2O + NADP + tetrahydrodipicolinate <=> H plus + NADPH + 2S 4S 4 Hydroxy 2 3 4 5 tetrahydrodipicolinate | cytosol_0 | - | - | -
1A01_Kbase.sbml_R_rxn16839_c0: 4 amino 5 aminomethyl 2 methylpyrimidine aminohydrolase | H plus + H2O + 4 Amino 5 aminomethyl 2 methylpyrimidine <=> NH3 + Toxopyrimidine | cytosol_0 | - | - | -
1A01_Kbase.sbml_R_rxn02484_c0: ATP 4 amino 5 hydroxymethyl 2 methylpyrimidine 5 phosphotransferase | ATP + Toxopyrimidine => H plus + ADP + 4 Amino 5 phosphomethyl 2 methylpyrimidine | cytosol_0 | - | - | -
1A01_Kbase.sbml_R_rxn16583_c0: adenylyl molybdopterin molybdate molybdate transferase AMP forming | H plus + Molybdate + Adenylated molybdopterin => H2O + AMP + Molybdoenzyme molybdenum cofactor | cytosol_0 | - | - | -
1A01_Kbase.sbml_R_rxn26021_c0: MobA | GTP + Molybdoenzyme molybdenum cofactor <=> PPi + MGD | cytosol_0 | - | - | -
1A01_Kbase.sbml_R_rxn41683_c0: rxn41683 | H plus + Molybdopterin + Molybdoenzyme molybdenum cofactor <=> H2O + bismolybdenum cofactor | cytosol_0 | - | - | -
1A01_Kbase.sbml_R_rxn44539_c0: rxn44539 | 2 GTP + bismolybdenum cofactor <=> 2 PPi + MoDtpp mGDP2 | cytosol_0 | - | - | -
1A01_Kbase.sbml_R_rxn15949_c0: carboxyspermidine carboxy lyase spermidine forming | H plus + Carboxyspermidine => CO2 + Spermidine | cytosol_0 | - | - | -
1A01_Kbase.sbml_R_rxn10506_c0: 2 5 diamino 6 ribitylamino 43H pyrimidinone 5 phosphate deaminase | H plus + H2O + 2 5 diamino 6 ribitylamino 43H pyrimidinone 5 phosphate => NH3 + 5 Amino 6 5 phosphoribitylaminouracil | cytosol_0 | - | - | -
1A01_Kbase.sbml_R_rxn39451_c0: 2 3 4 5 tetrahydrodipicolinate NAD plus 4 oxidoreductase | H2O + NAD + tetrahydrodipicolinate <=> H plus + NADH + 2S 4S 4 Hydroxy 2 3 4 5 tetrahydrodipicolinate | cytosol_0 | - | - | -
1A01_Kbase.sbml_R_rxn15947_c0: carboxyspermidine NADP plus oxidoreductase | H plus + NADPH + L Aspartate4 semialdehyde + Putrescine <=> H2O + NADP + Carboxyspermidine | cytosol_0 | - | - | -
1A01_Kbase.sbml_R_rxn24134_c0: RXN 6201x | H plus + 5 Hydroxy 2 oxo 4 ureido 2 5 dihydro 1H imidazole 5 carboxylate => CO2 + S plus Allantoin | cytosol_0 | - | - | -
1A01_Kbase.sbml_R_rxn07436_c0: 7 aminomethyl 7 carbaguanine NADP plus oxidoreductase | 2 NADP + Base Q <=> 3 H plus + 2 NADPH + 7 Cyano 7 deazaguanine | cytosol_0 | - | - | -
1A01_Kbase.sbml_R_rxn16503_c0: S methyl 5 thioadenosine amidohydrolase | H plus + H2O + 5 Methylthioadenosine => NH3 + 5 S Methyl 5 thioinosine | cytosol_0 | - | - | -
1A01_Kbase.sbml_R_rxn15395_c0: O Succinyl L homoserine succinate lyase adding cysteine | L Cysteine + O Succinyl L homoserine <=> H plus + Succinate + L Cystathionine | cytosol_0 | - | - | -
1A01_Kbase.sbml_R_rxn01973_c0: N Succinyl LL 2 6 diaminoheptanedioate amidohydrolase | H2O + N Succinyl L 2 6 diaminopimelate <=> Succinate + LL 2 6 Diaminopimelate | cytosol_0 | - | - | -
1A01_Kbase.sbml_R_rxn01974_c0: LL 2 6 Diaminoheptanedioate 2 epimerase | LL 2 6 Diaminopimelate <=> meso 2 6 Diaminopimelate | cytosol_0 | - | - | -
1A01_Kbase.sbml_R_rxn02011_c0: UDP N acetylmuramoyl L alanyl D glutamate L meso 2 6 diaminoheptanedioate gamma ligase ADP forming | ATP + meso 2 6 Diaminopimelate + UDP N acetylmuramoyl L alanyl D glutamate => H plus + ADP + Phosphate + UDP N acetylmuramoyl L alanyl D gamma glutamyl meso 2 6 diaminopimelate | cytosol_0 | - | - | -
1A01_Kbase.sbml_R_rxn43581_c0: rxn43581 | H2O + 1 Hydroxy 2 methyl 2 butenyl 4 diphosphate + Oxidized flavodoxins <=> 2 H plus + 2 C methyl D erythritol2 4 cyclodiphosphate + Reduced flavodoxins | cytosol_0 | - | - | -
1A01_Kbase.sbml_R_rxn14146_c0: cyclic bis3 5diguanylate 3 guanylylhydrolase | H2O + cdiGMP <=> H plus + 5 Phosphoguanylyl3 5guanosine | cytosol_0 | - | - | -
1A01_Kbase.sbml_R_rxn09225_c0: rhamnosyltransferase I LPS core biosynthesis | 4 H plus + dTDP rhamnose + kdo phospho heptosyl phospho heptosyl heptosyl kdo2 lipidA => dTDP + inner core oligosaccharide lipid A | cytosol_0 | - | - | -
1A01_Kbase.sbml_R_rxn08618_c0: glucosyltransferase I LPS core synthesis | UDP glucose + inner core oligosaccharide lipid A => 4 H plus + UDP + glucosyl inner core oligosaccharide lipid A | cytosol_0 | - | - | -
1A01_Kbase.sbml_R_rxn02003_c0: dTDP 6 deoxy L mannose NADP plus 4 oxidoreductase | H plus + NADPH + dTDP 4 oxo L rhamnose => NADP + dTDP rhamnose | cytosol_0 | - | - | -
1A01_Kbase.sbml_R_rxn08583_c0: galactosyltransferase I LPS core synthesis | UDP glucose + glucosyl inner core oligosaccharide lipid A => UDP + galactosyl glucosyl inner core oligosaccharide lipid A | cytosol_0 | - | - | -
1A01_Kbase.sbml_R_rxn08619_c0: glucosyltransferase II LPS core synthesis | UDP glucose + galactosyl glucosyl inner core oligosaccharide lipid A => UDP + glucosyl galactosyl glucosyl inner core oligosaccharide lipid A | cytosol_0 | - | - | -
1A01_Kbase.sbml_R_rxn08620_c0: glucosyltransferase III LPS core synthesis | UDP glucose + glucosyl galactosyl glucosyl inner core oligosaccharide lipid A => UDP + glucosyl glucosyl galactosyl glucosyl inner core oligosaccharide lipid A | cytosol_0 | - | - | -
1A01_Kbase.sbml_R_rxn08713_c0: heptosyltransferase IV LPS core synthesis | ADP L glycero D manno heptose + glucosyl glucosyl galactosyl glucosyl inner core oligosaccharide lipid A => ADP + core oligosaccharide lipid A | cytosol_0 | - | - | -
1A01_Kbase.sbml_R_rxn03910_c0: 2 Phospho 4 cytidine 5 diphospho 2 C methyl D erythritol CMP lyase cyclizing | 2 phospho 4 cytidine5 diphospho 2 C methyl D erythritol <=> CMP + 2 C methyl D erythritol2 4 cyclodiphosphate | cytosol_0 | - | - | -
1A01_Kbase.sbml_R_rxn06991_c0: GcpE protein nuclear gene for chloroplast product | 2 C methyl D erythritol2 4 cyclodiphosphate + Protein dithiol => H2O + 1 Hydroxy 2 methyl 2 butenyl 4 diphosphate + Protein disulfide | cytosol_0 | - | - | -
1A01_Kbase.sbml_R_rxn03164_c0: UDP N acetylmuramoyl L alanyl D glutamyl meso 2 6 diaminoheptanedioate D alanyl D alanine ligaseADP forming | ATP + UDP N acetylmuramoyl L alanyl D gamma glutamyl meso 2 6 diaminopimelate + Ala => H plus + ADP + Phosphate + UDP N acetylmuramoyl L alanyl D glutamyl 6 carboxy L lysyl D alanyl D alanine | cytosol_0 | - | - | -
1A01_Kbase.sbml_R_rxn03904_c0: UDP N acetylmuramoyl L alanyl gamma D glutamyl meso 2 6 diaminopimeloyl D alanyl D alanine undecaprenyl phosphate phospho N acetylmuramoyl pentapeptide transferase | Undecaprenylphosphate + UDP N acetylmuramoyl L alanyl D glutamyl 6 carboxy L lysyl D alanyl D alanine <=> Undecaprenyl diphospho N acetylmuramoyl L alanyl D glutamyl meso 2 6 diaminopimeloyl D alanyl D alanine + UMP | cytosol_0 | - | - | -
1A01_Kbase.sbml_R_rxn03903_c0: UDPMurAcoyl L Ala D gamma Glu L Lys D Ala D Ala undecaprenyl phosphate phospho N acetylmuramoyl pentapeptide transferase | Undecaprenylphosphate + UDPMurAcoyl L Ala D gamma Glu L Lys D Ala D Ala <=> UMP + MurAcoyl L Ala D gamma Glu L Lys D Ala D Ala diphospho undecaprenol | cytosol_0 | - | - | -
1A01_Kbase.sbml_R_rxn00708_c0: Uridine 5 monophosphate phosphohydrolase | H2O + UMP => Phosphate + Uridine | cytosol_0 | - | - | -
1A01_Kbase.sbml_R_rxn00712_c0: UTP uridine 5 phosphotransferase | Uridine + UTP => H plus + UDP + UMP | cytosol_0 | - | - | -
1A01_Kbase.sbml_R_rxn08040_c0: UDP N acetyl D glucosamine undecaprenyl phosphate N acetyl D glucosamine phosphotransferase | UDP N acetylglucosamine + Undecaprenylphosphate <=> UMP + Undecaprenyl diphospho N acetyl glucosamine | cytosol_0 | - | - | -
1A01_Kbase.sbml_R_rxn00713_c0: GTP uridine 5 phosphotransferase | GTP + Uridine => H plus + GDP + UMP | cytosol_0 | - | - | -
1A01_Kbase.sbml_R_rxn00709_c0: ATP uridine 5 phosphotransferase | ATP + Uridine => H plus + ADP + UMP | cytosol_0 | - | - | -
1A01_Kbase.sbml_R_rxn03933_c0: UDP N acetyl D glucosamine N acetyl alpha D muramyloyl L Ala gamma D Glu L Lys D Ala D Ala diphosphoundecaprenol 4 beta N acetylglucosaminlytransferase | UDP N acetylglucosamine + MurAcoyl L Ala D gamma Glu L Lys D Ala D Ala diphospho undecaprenol <=> UDP + Undecaprenyl diphospho N acetylmuramoyl N acetylglucosamine L alanyl gamma D glutamyl L lysyl D alanyl D alanine | cytosol_0 | - | - | -
1A01_Kbase.sbml_R_rxn03407_c0: Undecaprenyl diphospho N acetylmuramoyl N acetylglucosamine L alanyl gamma D glutamyl L lysyl D alanyl D alanine ammonia ligase ADP forming | ATP + NH3 + Undecaprenyl diphospho N acetylmuramoyl N acetylglucosamine L alanyl gamma D glutamyl L lysyl D alanyl D alanine => H plus + ADP + Phosphate + Undecaprenyl diphospho N acetylmuramoyl N acetylglucosamine L alanyl D isoglutaminyl L lysyl D alanyl D alanine | cytosol_0 | - | - | -
1A01_Kbase.sbml_R_rxn03408_c0: UDP N acetyl D glucosamine undecaprenyl diphospho N acetylmuramoyl L alanyl gamma D glutamyl meso 2 6 diaminopimeloyl D alanyl D alanine 4 beta N acetylglucosaminlytransferase | UDP N acetylglucosamine + Undecaprenyl diphospho N acetylmuramoyl L alanyl D glutamyl meso 2 6 diaminopimeloyl D alanyl D alanine <=> UDP + Undecaprenyl diphospho N acetylmuramoyl N acetylglucosamine L ala D glu meso 2 6 diaminopimeloyl D ala D ala | cytosol_0 | - | - | -